Histidine metabolism - Psychrobacter sp. AntiMn-1
KEGG pathway psya00340
Organism: Psychrobacter sp. AntiMn-1 (Prokaryotes > Bacteria > other Gammaproteobacteria > Psychrobacter)
Derived from the reference map by orthology, which does not show that the pathway is active here.
Class: Metabolism > Amino acid metabolism

Histidine biosynthesis, PRPP => histidine (module M00026, complete in this genome)
1) 5-Phospho-alpha-D-ribose 1-diphosphate <=> 1-(5-Phospho-D-ribosyl)-ATP. 1-(5-Phospho-D-ribosyl)-ATP + Diphosphate <=> ATP + 5-Phospho-alpha-D-ribose 1-diphosphate (R01071, EC 2.4.2.17). Catalysed by ATP phosphoribosyltransferase: AOT82_2170; ATP phosphoribosyltransferase regulatory subunit: AOT82_2628.
2) 1-(5-Phospho-D-ribosyl)-ATP => Phosphoribosyl-AMP. 1-(5-Phospho-D-ribosyl)-ATP + H2O <=> Phosphoribosyl-AMP + Diphosphate (R04035, EC 3.6.1.31). Catalysed by phosphoribosyl-AMP cyclohydrolase / phosphoribosyl-ATP pyrophosphohydrolase: AOT82_2047.
3) Phosphoribosyl-AMP => 5-(5-Phospho-D-ribosylaminoformimino)-1-(5-phosphoribosyl)-imidazole-4-carboxamide. Phosphoribosyl-AMP + H2O <=> 5-(5-Phospho-D-ribosylaminoformimino)-1-(5-phosphoribosyl)-imidazole-4-carboxamide (R04037, EC 3.5.4.19). Catalysed by phosphoribosyl-AMP cyclohydrolase / phosphoribosyl-ATP pyrophosphohydrolase: AOT82_2047.
4) 5-(5-Phospho-D-ribosylaminoformimino)-1-(5-phosphoribosyl)-imidazole-4-carboxamide <=> N-(5'-Phospho-D-1'-ribulosylformimino)-5-amino-1-(5''-phospho-D-ribosyl)-4-imidazolecarboxamide (R04640, EC 5.3.1.16). Catalysed by phosphoribosylformimino-5-aminoimidazole carboxamide ribotide isomerase: AOT82_1878.
5) N-(5'-Phospho-D-1'-ribulosylformimino)-5-amino-1-(5''-phospho-D-ribosyl)-4-imidazolecarboxamide => D-erythro-1-(Imidazol-4-yl)glycerol 3-phosphate. N-(5'-Phospho-D-1'-ribulosylformimino)-5-amino-1-(5''-phospho-D-ribosyl)-4-imidazolecarboxamide + L-Glutamine <=> D-erythro-1-(Imidazol-4-yl)glycerol 3-phosphate + 1-(5'-Phosphoribosyl)-5-amino-4-imidazolecarboxamide + L-Glutamate (R04558, EC 4.3.2.10). Catalysed by imidazole glycerol-phosphate synthase subunit HisF: AOT82_1929; imidazole glycerol-phosphate synthase subunit HisH: AOT82_1856.
6) D-erythro-1-(Imidazol-4-yl)glycerol 3-phosphate => 3-(Imidazol-4-yl)-2-oxopropyl phosphate. D-erythro-1-(Imidazol-4-yl)glycerol 3-phosphate <=> 3-(Imidazol-4-yl)-2-oxopropyl phosphate + H2O (R03457, EC 4.2.1.19). Catalysed by imidazoleglycerol-phosphate dehydratase: AOT82_1855.
7) 3-(Imidazol-4-yl)-2-oxopropyl phosphate <=> L-Histidinol phosphate. L-Histidinol phosphate + 2-Oxoglutarate <=> 3-(Imidazol-4-yl)-2-oxopropyl phosphate + L-Glutamate (R03243, EC 2.6.1.9). Catalysed by histidinol-phosphate aminotransferase: AOT82_300, AOT82_2172.
8) L-Histidinol phosphate => L-Histidinol. Reaction R03013. No gene is listed for this step.
9) L-Histidinol => L-Histidinal. L-Histidinol + NAD+ <=> L-Histidinal + NADH + H+ (R03012, EC 1.1.1.23). Catalysed by histidinol dehydrogenase: AOT82_2171.
10) L-Histidinal => L-Histidine. L-Histidinal + H2O + NAD+ <=> L-Histidine + NADH + H+ (R01163, EC 1.1.1.23). Catalysed by histidinol dehydrogenase: AOT82_2171.

Histidine degradation, histidine => N-formiminoglutamate => glutamate (module M00045, complete in this genome)
1) L-Histidine => Urocanate. L-Histidine <=> Urocanate + Ammonia (R01168, EC 4.3.1.3). Catalysed by histidine ammonia-lyase: AOT82_1196.
2) Urocanate => 4-Imidazolone-5-propanoate. 4-Imidazolone-5-propanoate <=> Urocanate + H2O (R02914, EC 4.2.1.49). Catalysed by urocanate hydratase: AOT82_1195.
3) 4-Imidazolone-5-propanoate => N-Formimino-L-glutamate. 4-Imidazolone-5-propanoate + H2O <=> N-Formimino-L-glutamate (R02288, EC 3.5.2.7). Catalysed by imidazolonepropionase: AOT82_1198.
4) N-Formimino-L-glutamate => N-Formyl-L-glutamate. Reaction R02286. No gene is listed for this step.
5) N-Formyl-L-glutamate => L-Glutamate. Reaction R00525. No gene is listed for this step.
- Alternative to steps 4-5: N-Formimino-L-glutamate => L-Glutamate. N-Formimino-L-glutamate + H2O <=> L-Glutamate + Formamide (R02285, EC 3.5.3.8). Catalysed by formiminoglutamase: AOT82_1197.

Further reactions
- Imidazole-4-acetaldehyde => Imidazole-4-acetate. Imidazole-4-acetaldehyde + NAD+ + H2O <=> Imidazole-4-acetate + NADH + H+ (R04065, EC 1.2.1.3). Catalysed by aldehyde dehydrogenase (NAD+): AOT82_603.

Modules complete in this genome
- Histidine biosynthesis, PRPP => histidine (M00026)
- Histidine degradation, histidine => N-formiminoglutamate => glutamate (M00045)
